Generated from BioCyc Pathway/Genome Database (bernardnguyen/RetSynth): PWY-6486, PWY-6516
Organism: an organism or community that the file does not name
3 reactions and 4 genes.

1. uronate:NAD+ 1-oxidoreductase, EC 1.1.1.203
   beta-D-galacturonate + NAD+ -> D-galactaro-1,5-lactone + NADH + H+  (CCO-CYTOSOL)
   Genes: (Atu3143) or (G-11983)

2. RXN-15901, EC 5.4.1.4
   D-galactaro-1,5-lactone -> D-galactaro-1,4-lactone  (CCO-CYTOSOL)
   Genes: Atu3138

3. galactarolactone cycloisomerase, EC 5.5.1.27
   D-galactaro-1,4-lactone -> 5-dehydro-4-deoxy-D-glucarate + H+  (CCO-CYTOSOL)
   Genes: Atu3139